Cardiolipin Biosynthesis CL(i-13:0/a-21:0/i-13:0/i-15:0) (SMP0056369, PW057287)

Organism: Homo sapiens
Category: Metabolite Pathway / Disease

Summary
Cardiolipin (CL) is an important component of the inner mitochondrial membrane where it constitutes about 20% of the total lipid composition. It is essential for the optimal function of numerous enzymes that are involved in mitochondrial energy metabolism. (Wikipedia) Cardiolipin biosynthesis occurs mainly in the mitochondria, but there also exists an alternative synthesis route for CDP-diacylglycerol that takes place in the endoplasmic reticulum. This second route may supplement this pathway. All membrane-localized enzymes are coloured dark green in the image. First, dihydroxyacetone phosphate (or glycerone phosphate) from glycolysis is used by the cytosolic enzyme glycerol-3-phosphate dehydrogenase [NAD(+)] to synthesize sn-glycerol 3-phosphate. Second, the mitochondrial outer membrane enzyme glycerol-3-phosphate acyltransferase esterifies an acyl-group to the sn-1 position of sn-glycerol 3-phosphate to form 1-acyl-sn-glycerol 3-phosphate (lysophosphatidic acid or LPA). Third, the enzyme 1-acyl-sn-glycerol-3-phosphate acyltransferase converts LPA into phosphatidic acid (PA or 1,2-diacyl-sn-glycerol 3-phosphate) by esterifying an acyl-group to the sn-2 position of the glycerol backbone. PA is then transferred to the inner mitochondrial membrane to continue cardiolipin synthesis. Fourth, magnesium-dependent phosphatidate cytidylyltransferase catalyzes the conversion of PA into CDP-diacylglycerol. Fifth, CDP-diacylglycerol--glycerol-3-phosphate 3-phosphatidyltransferase synthesizes phosphatidylglycerophosphate (PGP). Sixth, phosphatidylglycerophosphatase and protein-tyrosine phosphatase dephosphorylates PGP to form phosphatidylglycerol (PG). Last, cardiolipin synthase catalyzes the synthesis of cardiolipin by transferring a phosphatidyl group from a second CDP-diacylglycerol to PG. It requires a divalent metal cation cofactor. Newly synthesized cardiolipins undergo remodeling, a process carried out by the enzyme tafazzin. A mutated tafazzin gene disrupts this post-synthetic remodeling and causes Barth syndrome (BTHS), an X-linked human disease (PMID: 16973164). BTHS patients seem to lack acyl specificity and consequently, many potential cardiolipin species can exist (PMID: 16226238).

Reactions and transport
1. NADH + Dihydroxyacetone phosphate + Hydrogen Ion => NAD + Glycerol 3-phosphate; enzyme: Glycerol-3-phosphate dehydrogenase [NAD(+)], cytoplasmic (GPD1)
2. Isotridecanoyl-CoA + Glycerol 3-phosphate => Coenzyme A + LPA(i-13:0/0:0); enzyme: Glycerol-3-phosphate acyltransferase 1, mitochondrial (GPAM)
3. LPA(i-13:0/0:0) + Anteisoheneicosanoyl-CoA => Coenzyme A + PA(i-13:0/a-21:0); enzyme: 1-acyl-sn-glycerol-3-phosphate acyltransferase epsilon (AGPAT5)
4. Cytidine triphosphate + PA(i-13:0/a-21:0) => Pyrophosphate + CDP-DG(i-13:0/a-21:0); enzyme: Phosphatidate cytidylyltransferase 2 (CDS2); EC 2.7.7.41
5. CDP-DG(i-13:0/a-21:0) + Glycerol 3-phosphate => Cytidine monophosphate + PGP(i-13:0/a-21:0); enzyme: CDP-diacylglycerol--glycerol-3-phosphate 3-phosphatidyltransferase, mitochondrial (PGS1); EC 2.7.8.5
6. PGP(i-13:0/a-21:0) + Water => PG(i-13:0/a-21:0) + Phosphate; enzyme: Phosphatidylglycerophosphatase and protein-tyrosine phosphatase 1 (PTPMT1)
7. CDP-DG(i-13:0/i-15:0) + PG(i-13:0/a-21:0) => Cytidine monophosphate + CL(i-13:0/a-21:0/i-13:0/i-15:0); enzyme: Cardiolipin synthase (CRLS1)

Linked pathways
Glycolysis via Dihydroxyacetone phosphate

Proteins
Phosphatidate cytidylyltransferase 2 (CDS2, O95674); Cardiolipin synthase (CRLS1, Q9UJA2); CDP-diacylglycerol--glycerol-3-phosphate 3-phosphatidyltransferase, mitochondrial (PGS1, Q32NB8); Glycerol-3-phosphate acyltransferase 1, mitochondrial (GPAM, Q9HCL2); Glycerol-3-phosphate dehydrogenase [NAD(+)], cytoplasmic (GPD1, P21695); Phosphatidylglycerophosphatase and protein-tyrosine phosphatase 1 (PTPMT1, Q8WUK0); 1-acyl-sn-glycerol-3-phosphate acyltransferase epsilon (AGPAT5, Q9NUQ2)

Metabolites
Anteisoheneicosanoyl-CoA; CDP-DG(i-13:0/a-21:0); CDP-DG(i-13:0/i-15:0); CL(i-13:0/a-21:0/i-13:0/i-15:0); Coenzyme A; Cytidine monophosphate; Cytidine triphosphate; Dihydroxyacetone phosphate; Glycerol 3-phosphate; Hydrogen Ion; Isotridecanoyl-CoA; LPA(i-13:0/0:0); NAD; NADH; PA(i-13:0/a-21:0); PG(i-13:0/a-21:0); PGP(i-13:0/a-21:0); Phosphate; Pyrophosphate; Water

References
PMID 16678169, PMID 21173190, PMID 22409430, PMID 18238778, PMID 16460752, PMID 24549054, PMID 7772607, PMID 14702039, PMID 17974005